Organism: Bos taurus
Category: Metabolic
Propagated by homology from PW033669

Summary:
A triglyceride (TG, triacylglycerol, TAG, or triacylglyceride) is an ester derived from glycerol and three fatty acids. Triglycerides are the main constituents of body fat in humans and other animals, as well as vegetable fat. They are also present in the blood to enable the bidirectional transference of adipose fat and blood glucose from the liver, and are a major component of human skin oils (Wikipedia). De novo biosynthesis of triglycerides is also known as the phosphatidic acid pathway, and it is mainly associated with the liver and adipose tissue. All membrane-localized enzymes are coloured dark green in the image. First, dihydroxyacetone phosphate (or glycerone phosphate) from glycolysis is used by the cytosolic enzyme glycerol-3-phosphate dehydrogenase [NAD(+)] to synthesize sn-glycerol 3-phosphate. Second, the mitochondrial outer membrane enzyme glycerol-3-phosphate acyltransferase esterifies an acyl-group to the sn-1 position of sn-glycerol 3-phosphate to form 1-acyl-sn-glycerol 3-phosphate (lysophosphatidic acid or LPA). The next three steps are localized to the endoplasmic reticulum membrane. The enzyme 1-acyl-sn-glycerol-3-phosphate acyltransferase converts LPA into phosphatidic acid (1,2-diacyl-sn-glycerol 3-phosphate) by esterifying an acyl-group to the sn-2 position of the glycerol backbone. Next, magnesium-dependent phosphatidate phosphatase catalyzes the conversion of phosphatidic acid into diacylglycerol. Last, the enzyme diacylglycerol O-acyltransferase synthesizes triacylglycerol from diacylglycerol and a fatty acyl-CoA.

Proteins:
Glycerol-3-phosphate dehydrogenase [NAD(+)], cytoplasmic (GPD1, Q5EA88); Dihydroxyacetone phosphate acyltransferase (GNPAT, A4IF87); Lipin 1 (LPIN1, E1BPE8); Diacylglycerol O-acyltransferase 1 (DGAT1, Q8MK44); 1-acyl-sn-glycerol-3-phosphate acyltransferase alpha (AGPAT1, Q95JH2)

Metabolites:
Coenzyme A; DG(16:0/20:2(11Z,14Z)/0:0); Dihydroxyacetone phosphate; Eicosadienoyl-CoA; Glycerol 3-phosphate; Hydrogen Ion; LPA(16:0/0:0); NAD; NADH; PA(16:0/20:2(11Z,14Z)); Palmityl-CoA; Phosphate; TG(16:0/20:2(11Z,14Z)/20:2(11Z,14Z)); Water

Reactions:
1. NADH + Dihydroxyacetone phosphate + Hydrogen Ion => NAD + Glycerol 3-phosphate; catalyst: Glycerol-3-phosphate dehydrogenase [NAD(+)], cytoplasmic (GPD1)
2. Palmityl-CoA + Glycerol 3-phosphate => Coenzyme A + LPA(16:0/0:0); catalyst: Dihydroxyacetone phosphate acyltransferase (GNPAT)
3. Transport: LPA(16:0/0:0) [Mitochondrial Outer Membrane] => LPA(16:0/0:0) [Endoplasmic Reticulum Membrane]
4. LPA(16:0/0:0) + Eicosadienoyl-CoA => Coenzyme A + PA(16:0/20:2(11Z,14Z)); catalyst: 1-acyl-sn-glycerol-3-phosphate acyltransferase alpha (AGPAT1)
5. Water + PA(16:0/20:2(11Z,14Z)) => DG(16:0/20:2(11Z,14Z)/0:0) + Phosphate; catalyst: Lipin 1 (LPIN1)
6. DG(16:0/20:2(11Z,14Z)/0:0) + Eicosadienoyl-CoA => Coenzyme A + TG(16:0/20:2(11Z,14Z)/20:2(11Z,14Z)); catalyst: Diacylglycerol O-acyltransferase 1 (DGAT1)

Linked pathways:
Glycolysis via Dihydroxyacetone phosphate

References:
PMID 8944226

Pathway: De Novo Triacylglycerol Biosynthesis TG(16:0/20:2(11Z,14Z)/20:2(11Z,14Z)) (SMP0074102, PW075118)